D2R04 (sirno/niche_expansion_data): Fructose and mannose metabolism
Organism: an organism or community that the file does not name
3 reactions and 3 genes.
The model file names no subsystems; reactions are grouped by the subsystem or pathway that their identifiers have in BiGG, VMH, KEGG or MetaCyc, so a group may be only a fragment of its pathway.

1. D Fructose 1 phosphate D glyceraldehyde 3 phosphate lyase (FBA2), EC 4.1.2.13
   D-Fructose 1-phosphate ⇌ Dihydroxyacetone phosphate + D-Glyceraldehyde  (cytosol)
   Genes: SEED_fig_6666666_289149_peg_3200

2. Mannose 1 phosphate guanylyltransferase (MAN1PT), EC 2.7.7.13
   GTP + H+ + D-Mannose 1-phosphate → GDP-D-mannose + Diphosphate  (cytosol)
   Genes: SEED_fig_6666666_289149_peg_741

3. D sorbitol dehydrogenase  D fructose producing (SBTD_D2), EC 1.1.1.15
   Nicotinamide adenine dinucleotide + D-Sorbitol → D-Fructose + H+ + Nicotinamide adenine dinucleotide - reduced  (cytosol)
   Genes: SEED_fig_6666666_289149_peg_459

Genes: SEED_fig_6666666_289149_peg_3200, SEED_fig_6666666_289149_peg_741, SEED_fig_6666666_289149_peg_459